A KEGG organism pathway
Organism: Vibrio sp. D3 (Prokaryotes > Bacteria > other Gammaproteobacteria > Vibrio)
Derived from the reference map by orthology, which does not show that the pathway is active here.
Only part of this genome's gene assignments is listed here.

Reaction sequence 1
(1) beta-D-Glucose 6-phosphate => D-Glucono-1,5-lactone 6-phosphate. beta-D-Glucose 6-phosphate + NADP+ <=> D-Glucono-1,5-lactone 6-phosphate + NADPH + H+ (R02736, EC 1.1.1.363, 1.1.1.49). Catalysed by glucose-6-phosphate 1-dehydrogenase: zwf (ACHFJ9_16225). Alternatively: beta-D-Glucose 6-phosphate + NAD+ <=> D-Glucono-1,5-lactone 6-phosphate + NADH + H+ (R10907, EC 1.1.1.363). Catalysed by glucose-6-phosphate 1-dehydrogenase: zwf.
(2) D-Glucono-1,5-lactone 6-phosphate => 6-Phospho-D-gluconate. D-Glucono-1,5-lactone 6-phosphate + H2O <=> 6-Phospho-D-gluconate (R02035, EC 3.1.1.31). Catalysed by 6-phosphogluconolactonase: pgl (ACHFJ9_16220).
(3) 6-Phospho-D-gluconate => D-Ribulose 5-phosphate. 6-Phospho-D-gluconate + NADP+ <=> D-Ribulose 5-phosphate + CO2 + NADPH + H+ (R01528, EC 1.1.1.44). Catalysed by 6-phosphogluconate dehydrogenase: gnd (ACHFJ9_16215). Alternatively: 6-Phospho-D-gluconate + NAD+ <=> D-Ribulose 5-phosphate + CO2 + NADH + H+ (R10221, EC 1.1.1.343). Catalysed by 6-phosphogluconate dehydrogenase: gnd.

Reaction sequence 2 (genes listed for only part of it)
(1) D-Fructose 6-phosphate + D-Glyceraldehyde 3-phosphate <=> D-Erythrose 4-phosphate + D-Xylulose 5-phosphate (R01067, EC 2.2.1.1). Catalysed by transketolase: tkt (ACHFJ9_02725), tkt (ACHFJ9_20450).
(2) D-Erythrose 4-phosphate + D-Fructose 6-phosphate <=> Sedoheptulose 7-phosphate + D-Glyceraldehyde 3-phosphate. Sedoheptulose 7-phosphate + D-Glyceraldehyde 3-phosphate <=> D-Erythrose 4-phosphate + D-Fructose 6-phosphate (R08575, EC 2.2.1.2). Catalysed by transaldolase: tal (ACHFJ9_02720).
(3) Sedoheptulose 7-phosphate + D-Glyceraldehyde 3-phosphate <=> D-Ribose 5-phosphate + D-Xylulose 5-phosphate (R01641, EC 2.2.1.1). Catalysed by transketolase: tkt.
(4) D-Xylulose 5-phosphate <=> D-Ribulose 5-phosphate. Reaction R01529.
(5) D-Ribulose 5-phosphate <=> D-Ribose 5-phosphate. D-Ribose 5-phosphate <=> D-Ribulose 5-phosphate (R01056, EC 5.3.1.6). Catalysed by ribose 5-phosphate isomerase A: rpiA (ACHFJ9_20390).

Reaction sequence 3
(1) beta-D-Glucose 6-phosphate => D-Glucono-1,5-lactone 6-phosphate. Reaction R02736 (zwf), as in step 1 of reaction sequence 1.
(2) D-Glucono-1,5-lactone 6-phosphate => 6-Phospho-D-gluconate. Reaction R02035 (pgl), as in step 2 of reaction sequence 1.
(3) 6-Phospho-D-gluconate => 2-Dehydro-3-deoxy-6-phospho-D-gluconate. 6-Phospho-D-gluconate <=> 2-Dehydro-3-deoxy-6-phospho-D-gluconate + H2O (R02036, EC 4.2.1.12). Catalysed by phosphogluconate dehydratase: edd (ACHFJ9_08335).
(4) 2-Dehydro-3-deoxy-6-phospho-D-gluconate <=> D-Glyceraldehyde 3-phosphate + Pyruvate (R05605, EC 4.1.2.14). Catalysed by 2-dehydro-3-deoxyphosphogluconate aldolase / (4S)-4-hydroxy-2-oxoglutarate aldolase: ACHFJ9_08350.

Reaction sequence 4 (genes listed for only part of it)
(1) beta-D-Glucose 6-phosphate => D-Glucono-1,5-lactone 6-phosphate. Reaction R02736 (zwf), as in step 1 of reaction sequence 1. Alternatively: Reaction R10907 (zwf), as in step 1 of reaction sequence 1.
(2) D-Glucono-1,5-lactone 6-phosphate => 6-Phospho-D-gluconate. Reaction R02035 (pgl), as in step 2 of reaction sequence 1.
(3) 6-Phospho-D-gluconate => D-Ribulose 5-phosphate. Reaction R01528 (gnd), as in step 3 of reaction sequence 1. Alternatively: Reaction R10221 (gnd), as in step 3 of reaction sequence 1.
(4) D-Ribulose 5-phosphate <=> D-Xylulose 5-phosphate. Reaction R01529.
(5) From the product of step 3: D-Ribulose 5-phosphate <=> D-Ribose 5-phosphate. Reaction R01056 (rpiA), as in step 5 of reaction sequence 2.
(6) D-Ribose 5-phosphate + D-Xylulose 5-phosphate <=> Sedoheptulose 7-phosphate + D-Glyceraldehyde 3-phosphate. Reaction R01641 (tkt), as in step 3 of reaction sequence 2.
(7) Sedoheptulose 7-phosphate + D-Glyceraldehyde 3-phosphate <=> D-Erythrose 4-phosphate + D-Fructose 6-phosphate. Reaction R08575 (tal), as in step 2 of reaction sequence 2.
(8) D-Erythrose 4-phosphate + D-Xylulose 5-phosphate <=> D-Fructose 6-phosphate + D-Glyceraldehyde 3-phosphate. Reaction R01067 (tkt), as in step 1 of reaction sequence 2.
(9) D-Fructose 6-phosphate <=> alpha-D-Glucose 6-phosphate. alpha-D-Glucose 6-phosphate <=> D-Fructose 6-phosphate (R13199, EC 5.3.1.9). Catalysed by glucose-6-phosphate isomerase: pgi (ACHFJ9_21325).
(10) alpha-D-Glucose 6-phosphate <=> beta-D-Glucose 6-phosphate (R02739, EC 5.3.1.9). Catalysed by glucose-6-phosphate isomerase: pgi.

Reaction sequence 5 (genes listed for only part of it)
(1) D-Ribulose 5-phosphate + Formaldehyde <=> D-arabino-Hex-3-ulose 6-phosphate. Reaction R05338.
(2) D-arabino-Hex-3-ulose 6-phosphate <=> D-Fructose 6-phosphate. Reaction R05339.
(3) D-Fructose 6-phosphate => D-Fructose 1,6-bisphosphate. ATP + D-Fructose 6-phosphate <=> ADP + D-Fructose 1,6-bisphosphate (R00756, EC 2.7.1.11). Catalysed by 6-phosphofructokinase 1: pfkA (ACHFJ9_21945).
(4) D-Fructose 1,6-bisphosphate <=> D-Glyceraldehyde 3-phosphate. D-Fructose 1,6-bisphosphate <=> Glycerone phosphate + D-Glyceraldehyde 3-phosphate (R01068, EC 4.1.2.13). Catalysed by fructose-bisphosphate aldolase, class II: fbaA (ACHFJ9_20425).

Further reactions
  D-Fructose 1,6-bisphosphate => D-Fructose 6-phosphate. D-Fructose 1,6-bisphosphate + H2O <=> D-Fructose 6-phosphate + Orthophosphate (R00762, EC 3.1.3.11). Catalysed by fructose-1,6-bisphosphatase II: glpX (ACHFJ9_09235); fructose-1,6-bisphosphatase I: fbp (ACHFJ9_09555).
  alpha-D-Glucose 6-phosphate <=> beta-D-Fructose 6-phosphate (R02740, EC 5.3.1.9). Catalysed by glucose-6-phosphate isomerase: pgi.
  D-Ribose <=> D-Ribose 5-phosphate. ATP + D-Ribose <=> ADP + D-Ribose 5-phosphate (R01051, EC 2.7.1.15). Catalysed by ribokinase: rbsK (ACHFJ9_02000).
  alpha-D-Ribose 1-phosphate <=> D-Ribose 5-phosphate (R01057, EC 5.4.2.2). Catalysed by phosphoglucomutase: pgm (ACHFJ9_12250).
  Deoxyribose <=> 2-Deoxy-D-ribose 5-phosphate. 2-Deoxy-D-ribose 5-phosphate + ADP <=> Deoxyribose + ATP (R02750, EC 2.7.1.15). Catalysed by ribokinase: rbsK.

This pathway is Pentose phosphate pathway - Vibrio sp. D3.
KEGG pathway vii00030
Class: Metabolism > Carbohydrate metabolism

The pentose phosphate pathway is a process of glucose turnover that produces NADPH as reducing equivalents and pentoses as essential parts of nucleotides. There are two different phases in the pathway. One is irreversible oxidative phase in which glucose-6P is converted to ribulose-5P by oxidative decarboxylation, and NADPH is generated. The other is reversible non-oxidative phase in which phosphorylated sugars are interconverted to generate xylulose-5P, ribulose-5P, and ribose-5P. Phosphoribosyl pyrophosphate (PRPP) formed from ribose-5P is an activated compound used in the biosynthesis of histidine and purine/pyrimidine nucleotides. This pathway map also shows the Entner-Doudoroff pathway where 6-P-gluconate is dehydrated and then cleaved into pyruvate and glyceraldehyde-3P.

Modules complete in this genome
  Pentose phosphate pathway, oxidative phase, glucose-6P => ribulose-5P (M00006)
  Pentose phosphate pathway, non-oxidative phase, fructose-6P => ribose-5P (M00007)
  Entner-Doudoroff pathway, glucose-6P => glyceraldehyde-3P + pyruvate (M00008)
